Cardiolipin Biosynthesis CL(12:0/a-15:0/i-20:0/i-21:0) (SMP0266757)

Organism: Mus musculus
Category: Metabolite Pathway / Metabolic

Description
Cardiolipin (CL) is an important component of the inner mitochondrial membrane where it constitutes about 20% of the total lipid composition. It is essential for the optimal function of numerous enzymes that are involved in mitochondrial energy metabolism (Wikipedia). Cardiolipin biosynthesis occurs mainly in the mitochondria, but there also exists an alternative synthesis route for CDP-diacylglycerol that takes place in the endoplasmic reticulum. This second route may supplement this pathway. All membrane-localized enzymes are coloured dark green in the image. First, dihydroxyacetone phosphate (or glycerone phosphate) from glycolysis is used by the cytosolic enzyme glycerol-3-phosphate dehydrogenase [NAD(+)] to synthesize sn-glycerol 3-phosphate. Second, the mitochondrial outer membrane enzyme glycerol-3-phosphate acyltransferase esterifies an acyl-group to the sn-1 position of sn-glycerol 3-phosphate to form 1-acyl-sn-glycerol 3-phosphate (lysophosphatidic acid or LPA). Third, the enzyme 1-acyl-sn-glycerol-3-phosphate acyltransferase converts LPA into phosphatidic acid (PA or 1,2-diacyl-sn-glycerol 3-phosphate) by esterifying an acyl-group to the sn-2 position of the glycerol backbone. PA is then transferred to the inner mitochondrial membrane to continue cardiolipin synthesis. Fourth, magnesium-dependent phosphatidate cytidylyltransferase catalyzes the conversion of PA into CDP-diacylglycerol. Fifth, CDP-diacylglycerol--glycerol-3-phosphate 3-phosphatidyltransferase synthesizes phosphatidylglycerophosphate (PGP). Sixth, phosphatidylglycerophosphatase and protein-tyrosine phosphatase dephosphorylates PGP to form phosphatidylglycerol (PG). Last, cardiolipin synthase catalyzes the synthesis of cardiolipin by transferring a phosphatidyl group from a second CDP-diacylglycerol to PG. It requires a divalent metal cation cofactor.

Proteins
Glycerol-3-phosphate dehydrogenase [NAD(+)], cytoplasmic (Gpd1, P13707); Glycerol-3-phosphate dehydrogenase [NAD(+)], cytoplasmic (Gpd1, Q5DTS5); 1-Acyl-sn-glycerol-3-phosphate acyltransferase epsilon (Agpat5, Q9D1E8); 1-acyl-sn-glycerol-3-phosphate acyltransferase epsilon (Agpat5, Q8CGN6); Phosphatidate cytidylyltransferase 2 (Cds2, Q99L43); Phosphatidate cytidylyltransferase 2 (Cds2, Q6NSU1); CDP-diacylglycerol--glycerol-3-phosphate 3-phosphatidyltransferase, mitochondrial (Pgs1, Q8BHF7); CDP-diacylglycerol--glycerol-3-phosphate 3-phosphatidyltransferase, mitochondrial (Pgs1, Q8R4R7); Phosphatidylglycerophosphatase and protein-tyrosine phosphatase 1 (Ptpmt1, Q66GT5); Phosphatidylglycerophosphatase and protein-tyrosine phosphatase 1 (Ptpmt1, Q9D622); Glycerol-3-phosphate acyltransferase; Cardiolipin synthase

Genes in the diagram
Gpam, Crls1

Metabolites
Anteisopentadecanoyl-CoA; CDP-DG(i-20:0/i-21:0); Coenzyme A; Cytidine monophosphate; Cytidine triphosphate; Dihydroxyacetone phosphate; Glycerol 3-phosphate; Hydrogen Ion; Lauroyl-CoA; LysoPA(12:0/0:0); NAD; NADH; PG(16:0/16:0); Phosphate; Pyrophosphate; Water

Reactions among these elements
1. Dihydroxyacetone phosphate + NADH => Glycerol 3-phosphate + NAD; enzyme: Glycerol-3-phosphate dehydrogenase [NAD(+)], cytoplasmic (Gpd1)
2. Lauroyl-CoA + Glycerol 3-phosphate => Coenzyme A + LysoPA(12:0/0:0); enzyme: Glycerol-3-phosphate acyltransferase (Gpam), glycerol-3-phosphate acyltransferase

References
PMID 3027100, PMID 3755721, PMID 3015943, PMID 1721057, PMID 16682971, PMID 16141072